One subsystem of SRR9220777.asm1 (Gibbons-Lab/2021_microbiome_course_data), a genome-scale metabolic model of an organism or community that the file does not name: 92 reactions and 44 genes.
The model file names no subsystems; reactions are grouped by the subsystem or pathway that their identifiers have in BiGG, VMH, KEGG or MetaCyc, so a group may be only a fragment of its pathway.

1. 3'-nucleotidase (UMP) (periplasm), EC 3.1.3.6
   3 UMP + H2O → Phosphate + Uridine  (periplasm)
   Genes: k141_17_21
   Rhea 27890, 27891; KEGG R01877; MetaNetX MNXR94932

2. 3'-nucleotidase (CMP) (periplasm), EC 3.1.3.6
   3 CMP + H2O → Cytidine + Phosphate  (periplasm)
   Genes: k141_17_21
   Rhea 27894, 27895; KEGG R02370; MetaNetX MNXR94934

3. 3'-nucleotidase (AMP) (periplasm), EC 3.1.3.6
   3 AMP + H2O → Adenosine + Phosphate  (periplasm)
   Genes: k141_17_21
   Rhea 27898, 27899; KEGG R01562; MetaNetX MNXR94935

4. 3'-nucleotidase (GMP) (periplasm), EC 3.1.3.6
   Guanosine 3 phosphate + H2O → Guanosine + Phosphate  (periplasm)
   Genes: k141_17_21
   Rhea 27862, 27863; KEGG R02148; MetaNetX MNXR94936

5. Adenylate kinase, EC 2.7.4.3
   AMP + ATP ⇌ 2 ADP  (cytosol)
   Genes: k141_21_125
   Rhea 12973, 12974; KEGG R00127; MetaNetX MNXR95450

6. Adentylate kinase (GTP), EC 2.7.4.10, 2.7.4.4
   AMP + GTP ⇌ ADP + GDP  (cytosol)
   Genes: k141_15_463 or k141_21_125
   Rhea 29863, 29864; MetaNetX MNXR95452

7. Adenylate cyclase, EC 4.6.1.1
   ATP → CAMP + Diphosphate  (cytosol)
   Genes: k141_21_95
   Rhea 15389, 15390; KEGG R00089; MetaNetX MNXR95444

8. 3',5'-cyclic-nucleotide phosphodiesterase, EC 3.1.4.17, 3.1.4.53
   CAMP + H2O → AMP + H+  (cytosol)
   Genes: k141_21_60
   Rhea 25277, 25278; KEGG R00191; MetaNetX MNXR95886

9. Adenosine kinase, EC 2.7.1.20, 2.7.1.74
   Adenosine + ATP → ADP + AMP + H+  (cytosol)
   Genes: k141_21_125
   Rhea 20824, 20825; KEGG R00185; MetaNetX MNXR95456

10. Ap4A synthetase, EC 2.7.7
   2 ATP + H+ → P1,P4-Bis(5'-adenosyl) tetraphosphate + Diphosphate  (cytosol)
   Genes: k141_21_88
   Rhea 34935, 34936; MetaNetX MNXR95858

11. Ap4A hydrolase, EC 3.6.1.41
   P1,P4-Bis(5'-adenosyl) tetraphosphate + H2O → 2 ADP + 2 H+  (cytosol)
   Rhea 24252, 24253; KEGG R00125; MetaNetX MNXR95856

12. ATP amine hydrolysis (spontaneous), EC 3.5.4.17, 3.5.4.18
   ATP + H2O + H+ → ITP + Ammonium  (cytosol)
   Genes: none (spontaneous)
   Rhea 13037, 13038; KEGG R00088; MetaNetX MNXR96130

13. Adentylate kinase (ITP)
   AMP + ITP ⇌ ADP + IDP  (cytosol)
   Genes: k141_21_125
   Rhea 29867, 29868; MetaNetX MNXR95453

14. Nucleoside triphosphate pyrophosphorylase (itp), EC 3.6.1.-, 3.6.1.8, 3.6.1.9
   H2O + ITP → H+ + IMP + Diphosphate  (cytosol)
   Genes: k141_15_150 or k141_21_240
   Rhea 29399, 29400; KEGG R00720; MetaNetX MNXR102056

15. Cytosine deaminase, EC 3.5.4.1
   Cytosine + H2O + H+ → Ammonium + Uracil  (cytosol)
   Genes: k141_15_426
   Rhea 20605, 20606; KEGG R00974; MetaNetX MNXR96927

16. Dihydrouracil dehydrogenase (NAD), EC 1.3.1.1
   5,6-dihydrouracil + Nicotinamide adenine dinucleotide ⇌ H+ + Nicotinamide adenine dinucleotide - reduced + Uracil  (cytosol)
   Genes: k141_20_55
   Rhea 20189, 20190; KEGG R00977; MetaNetX MNXR97816

17. Uracil phosphoribosyltransferase, EC 2.4.2.9
   5-Phospho-alpha-D-ribose 1-diphosphate + Uracil → Diphosphate + UMP  (cytosol)
   Genes: k141_20_132
   Rhea 13017, 13018; KEGG R00966; MetaNetX MNXR105142

18. 5'-nucleotidase (UMP), EC 3.1.3.5
   H2O + UMP → Phosphate + Uridine  (cytosol)
   Genes: k141_15_457
   Rhea 29359, 29360; KEGG R00963; MetaNetX MNXR102032

19. UMP kinase, EC 2.7.4.14, 2.7.4.22, 2.7.4.4
   ATP + UMP ⇌ ADP + UDP  (cytosol)
   Genes: k141_15_106 or k141_15_74 or (k141_15_106 and k141_15_74)
   Rhea 24400, 24401; KEGG R00158; MetaNetX MNXR105118

20. Cytidylate kinase (CMP), EC 2.7.4.14, 2.7.4.25
   ATP + CMP ⇌ ADP + CDP  (cytosol)
   Genes: k141_15_106
   Rhea 11600, 11601; KEGG R00512; MetaNetX MNXR97047

21. Nucleoside-diphosphate kinase (ATP:CDP), EC 2.7.4.6
   ATP + CDP ⇌ ADP + CTP  (cytosol)
   Genes: k141_21_125
   Rhea 25237, 25238; KEGG R00570; MetaNetX MNXR101936

22. Nucleoside-triphosphatase (CTP), EC 3.6.1.15, 3.6.1.5
   CTP + H2O → CDP + H+ + Phosphate  (cytosol)
   Genes: k141_21_239
   Rhea 29387, 29388; KEGG R00569; MetaNetX MNXR102045

23. Pyruvate kinase(4), EC 2.7.1.40
   CDP + H+ + Phosphoenolpyruvate → CTP + Pyruvate  (cytosol)
   Genes: k141_15_306
   KEGG R00572; MetaNetX MNXR103373

24. Nucleoside triphosphate pyrophosphorylase (ctp), EC 3.6.1.65, 3.6.1.8, 3.6.1.9
   CTP + H2O → CMP + H+ + Diphosphate  (cytosol)
   Genes: k141_15_150
   Rhea 27762, 27763; KEGG R00515; MetaNetX MNXR102053

25. Ribonucleoside triphosphate reductase  CTP, EC 1.17.4.2
   CTP + Reduced thioredoxin → DCTP + H2O + Oxidized thioredoxin  (cytosol)
   Genes: k141_14_203 or k141_18_50 or (k141_14_202 and k141_14_203)
   KEGG R02022; MetaNetX MNXR104076

26. DCTP deaminase, EC 3.5.4.13
   DCTP + H2O + H+ → DUTP + Ammonium  (cytosol)
   Genes: k141_22_1
   Rhea 22680, 22681; KEGG R02325; MetaNetX MNXR97201

27. DUTP diphosphatase, EC 3.6.1.-, 3.6.1.23, 3.6.1.9
   DUTP + H2O → DUMP + H+ + Diphosphate  (cytosol)
   Genes: k141_14_67 or k141_15_150 or k141_16_17 or k141_21_240
   Rhea 10248, 10249; KEGG R02100; MetaNetX MNXR97822

28. 5'-nucleotidase (dUMP), EC 3.1.3.5, 3.1.3.89
   DUMP + H2O → Deoxyuridine + Phosphate  (cytosol)
   Genes: k141_15_457
   Rhea 29355, 29356; KEGG R02102; MetaNetX MNXR102028

29. Deoxyuridine kinase (ATP:Deoxyuridine), EC 2.7.1.145, 2.7.1.21
   ATP + Deoxyuridine → ADP + DUMP + H+  (cytosol)
   Rhea 28206, 28207; KEGG R02099; MetaNetX MNXR97817

30. Thymidylate synthase, EC 2.1.1.45
   DUMP + 5,10-Methylenetetrahydrofolate → 7,8-Dihydrofolate + DTMP  (cytosol)
   Genes: k141_21_73
   Rhea 12104, 12105; KEGG R02101; MetaNetX MNXR104889

31. DTMP kinase, EC 2.7.4.12, 2.7.4.13, 2.7.4.9
   ATP + DTMP ⇌ ADP + DTDP  (cytosol)
   Genes: k141_21_301
   Rhea 13517, 13518; KEGG R02094; MetaNetX MNXR97804

32. Nucleoside-diphosphate kinase (ATP:dTDP), EC 2.7.4.6
   ATP + DTDP ⇌ ADP + DTTP  (cytosol)
   Genes: k141_21_125
   Rhea 27682, 27683; KEGG R02093; MetaNetX MNXR101937

33. Nucleoside triphosphate pyrophosphorylase (dttp), EC 3.6.1.19, 3.6.1.9
   DTTP + H2O → DTMP + H+ + Diphosphate  (cytosol)
   Genes: k141_14_67 or k141_15_150
   Rhea 28534, 28535; KEGG R11323; MetaNetX MNXR97809

34. 5'-nucleotidase (dTMP), EC 3.1.3.35, 3.1.3.5, 3.1.3.89
   DTMP + H2O → Phosphate + Thymidine  (cytosol)
   Genes: k141_15_457
   Rhea 11080, 11081; KEGG R01569; MetaNetX MNXR102035

35. Thymidine kinase (ATP:thymidine), EC 2.7.1.145, 2.7.1.21
   ATP + Thymidine → ADP + DTMP + H+  (cytosol)
   Genes: k141_21_301
   Rhea 19129, 19130; KEGG R01567; MetaNetX MNXR104885

36. Uridylate kinase (dUMP), EC 2.7.4.13, 2.7.4.4, 2.7.4.9
   ATP + DUMP ⇌ ADP + DUDP  (cytosol)
   Genes: k141_15_106 or k141_15_74 or k141_21_301
   Rhea 30655, 30656; KEGG R02098; MetaNetX MNXR105160

37. Nucleoside-diphosphate kinase (ATP:dUDP), EC 2.7.4.6
   ATP + DUDP ⇌ ADP + DUTP  (cytosol)
   Genes: k141_21_125
   Rhea 28582, 28583; KEGG R02331; MetaNetX MNXR101938

38. Nucleoside-diphosphate kinase (ATP:dCDP), EC 2.7.4.6
   ATP + DCDP ⇌ ADP + DCTP  (cytosol)
   Genes: k141_21_125
   Rhea 27678, 27679; KEGG R02326; MetaNetX MNXR101939

39. Nucleoside triphosphate pyrophosphorylase (dctp), EC 3.6.1.12, 3.6.1.65, 3.6.1.9
   DCTP + H2O → DCMP + H+ + Diphosphate  (cytosol)
   Genes: k141_14_67 or k141_15_150
   Rhea 22636, 22637; KEGG R01668; MetaNetX MNXR97203

40. Cytidylate kinase (dCMP), EC 2.7.4.13, 2.7.4.14, 2.7.4.25
   ATP + DCMP ⇌ ADP + DCDP  (cytosol)
   Genes: k141_15_106
   Rhea 25094, 25095; KEGG R01665; MetaNetX MNXR97053

41. Ribonucleoside-triphosphate reductase (CTP) (flavodoxin)
   CTP + Flavodoxin (reduced) - obsolete → DCTP + Flavodoxin (oxidized) - obsolete + H2O  (cytosol)
   Genes: k141_14_203 or (k141_14_202 and k141_14_203)
   MetaNetX MNXR104077

42. Ribonucleoside-diphosphate reductase (CDP), EC 1.17.4.1
   CDP + Reduced thioredoxin → DCDP + H2O + Oxidized thioredoxin  (cytosol)
   Genes: k141_15_234 or k141_18_50 or (k141_15_232 and k141_15_234)
   KEGG R02024; MetaNetX MNXR104064

43. Ribonucleoside-diphosphate reductase (CDP) (glutaredoxin)
   CDP + Glutaredoxin (reduced) → DCDP + Glutaredoxin (oxidized) + H2O  (cytosol)
   Genes: k141_15_232 and k141_15_234
   MetaNetX MNXR104065

44. Diguanylate cyclase
   2 GTP → Cyclic diguanosine monophosphate + 2 Diphosphate  (cytosol)
   Genes: k141_15_403 or k141_15_409 or k141_18_106 or k141_21_190 or k141_21_60
   MetaNetX MNXR97353

45. GTP diphosphohydrolase, EC 3.6.1.5
   GTP + 2 H2O → GMP + 2 H+ + 2 Phosphate  (cytosol)
   Genes: k141_16_18
   MetaNetX MNXR100458

46. Guanylate kinase (GMP:ATP), EC 2.7.4.8
   ATP + GMP ⇌ ADP + GDP  (cytosol)
   Genes: k141_15_463
   Rhea 20780, 20781; KEGG R00332; MetaNetX MNXR100144

47. GTP amine hydrolysis (spontaneous)
   GTP + H2O + H+ → Ammonium + XTP  (cytosol)
   Genes: none (spontaneous)
   MetaNetX MNXR100459

48. Nucleoside triphosphate pyrophosphorylase (xtp), EC 3.6.1.-, 3.6.1.66
   H2O + XTP → H+ + Diphosphate + Xanthosine 5'-phosphate  (cytosol)
   Genes: k141_15_150 or k141_21_240
   Rhea 28610, 28611; KEGG R02720; MetaNetX MNXR102051

49. 5'-nucleotidase (XMP), EC 3.1.3.5
   H2O + Xanthosine 5'-phosphate → Phosphate + Xanthosine  (cytosol)
   Rhea 28530, 28531; KEGG R02719; MetaNetX MNXR102029

50. Xanthosine hydrolase, EC 3.2.2.1
   H2O + Xanthosine → D-Ribose + Xanthine  (cytosol)
   Genes: k141_15_485 or k141_9_1
   Rhea 27994, 27995; KEGG R02143; MetaNetX MNXR105245

51. Xanthine phosphoribosyltransferase, EC 2.4.2.22, 2.4.2.8
   5-Phospho-alpha-D-ribose 1-diphosphate + Xanthine → Diphosphate + Xanthosine 5'-phosphate  (cytosol)
   Genes: k141_15_278 or k141_21_53
   Rhea 10800, 10801; KEGG R02142; MetaNetX MNXR105243

52. Guanylate cyclase, EC 4.6.1.1, 4.6.1.2
   GTP → 3',5'-Cyclic GMP + Diphosphate  (cytosol)
   Genes: k141_15_409 or k141_18_106 or k141_21_60
   Rhea 13665, 13666; KEGG R00434; MetaNetX MNXR100463

53. 3',5'-cyclic-nucleotide phosphodiesterase, EC 3.1.4.17, 3.1.4.35
   3',5'-Cyclic GMP + H2O → GMP + H+  (cytosol)
   Genes: k141_18_106 or k141_21_60
   Rhea 16957, 16958; KEGG R01234; MetaNetX MNXR100078

54. Inosine hydrolase, EC 3.2.2.1, 3.2.2.2, 3.2.2.8
   H2O + Inosine → Hypoxanthine + D-Ribose  (cytosol)
   Genes: k141_15_485 or k141_4_8 or k141_9_1
   Rhea 16657, 16658; KEGG R01770; MetaNetX MNXR100844

55. Hypoxanthine phosphoribosyltransferase (Hypoxanthine), EC 2.4.2.8
   Hypoxanthine + 5-Phospho-alpha-D-ribose 1-diphosphate → IMP + Diphosphate  (cytosol)
   Genes: k141_21_53
   Rhea 17973, 17974; KEGG R01132; MetaNetX MNXR100752

56. Purine-nucleoside phosphorylase (Inosine), EC 2.4.2.1, 2.4.2.15
   Inosine + Phosphate ⇌ Hypoxanthine + Alpha-D-Ribose 1-phosphate  (cytosol)
   Rhea 27646, 27647; KEGG R01863; MetaNetX MNXR103347

57. Purine-nucleoside phosphorylase (Adenosine), EC 2.4.2.1
   Adenosine + Phosphate ⇌ Adenine + Alpha-D-Ribose 1-phosphate  (cytosol)
   Genes: k141_21_192
   Rhea 27642, 27643; KEGG R01561; MetaNetX MNXR103343

58. Adenine phosphoribosyltransferase, EC 2.4.2.7, 2.4.2.8
   Adenine + 5-Phospho-alpha-D-ribose 1-diphosphate → AMP + Diphosphate  (cytosol)
   Genes: k141_15_98 or k141_21_53
   Rhea 16609, 16610; KEGG R00190; MetaNetX MNXR95482

59. Linear diguanylate phosphodiesterase
   5-Phosphoguanylyl(3->5)guanosine + H2O → 2 GMP + H+  (cytosol)
   Genes: k141_18_106
   MetaNetX MNXR101036

60. Nucleoside-diphosphate kinase (ATP:GDP), EC 2.7.4.6
   ATP + GDP ⇌ ADP + GTP  (cytosol)
   Genes: k141_21_125
   Rhea 27686, 27687; KEGG R00330; MetaNetX MNXR96119

61. Nucleoside-diphosphate kinase (ATP:UDP), EC 2.7.4.6
   ATP + UDP ⇌ ADP + UTP  (cytosol)
   Genes: k141_21_125
   Rhea 25098, 25099; KEGG R00156; MetaNetX MNXR101935

62. Nucleoside triphosphate pyrophosphorylase (utp), EC 3.6.1.8, 3.6.1.9
   H2O + UTP → H+ + Diphosphate + UMP  (cytosol)
   Genes: k141_15_150 or k141_21_240
   Rhea 29395, 29396; KEGG R00662; MetaNetX MNXR102055

63. Ribonucleoside triphosphate reductase  UTP, EC 1.17.4.2
   Reduced thioredoxin + UTP → DUTP + H2O + Oxidized thioredoxin  (cytosol)
   Genes: k141_14_203 or k141_18_50 or (k141_14_202 and k141_14_203)
   KEGG R02023; MetaNetX MNXR104079

64. Ribonucleoside-triphosphate reductase (UTP) (flavodoxin)
   Flavodoxin (reduced) - obsolete + UTP → DUTP + Flavodoxin (oxidized) - obsolete + H2O  (cytosol)
   Genes: k141_14_203 or (k141_14_202 and k141_14_203)
   MetaNetX MNXR104080

65. Nicotinate-nucleotide adenylyltransferase, EC 2.7.7.1, 2.7.7.18
   ATP + H+ + Nicotinate D-ribonucleotide ⇌ Deamino-NAD+ + Diphosphate  (cytosol)
   Genes: k141_12_2
   Rhea 22860, 22861; KEGG R03005; MetaNetX MNXR101978

66. 5'-nucleotidase (UMP), EC 3.1.3.5
   H2O + UMP → Phosphate + Uridine  (periplasm)
   Genes: k141_17_21
   Rhea 29359, 29360; KEGG R00963; MetaNetX MNXR102032

67. 5'-nucleotidase (CMP), EC 3.1.3.5, 3.1.3.91
   CMP + H2O → Cytidine + Phosphate  (periplasm)
   Genes: k141_17_21
   Rhea 29367, 29368; KEGG R00511; MetaNetX MNXR102034

68. 5'-nucleotidase (AMP), EC 3.1.3.5
   AMP + H2O → Adenosine + Phosphate  (periplasm)
   Genes: k141_17_21
   Rhea 29375, 29376; KEGG R00183; MetaNetX MNXR102037

69. 5'-nucleotidase (GMP), EC 3.1.3.5
   GMP + H2O → Guanosine + Phosphate  (periplasm)
   Genes: k141_17_21
   Rhea 27714, 27715; KEGG R01227; MetaNetX MNXR100381

70. Nucleoside-triphosphatase (GTP), EC 3.6.1.15, 3.6.1.5, 3.6.5.1, 3.6.5.2, 3.6.5.3, 3.6.5.4, 3.6.5.5, 3.6.5.6
   GTP + H2O → GDP + H+ + Phosphate  (cytosol)
   Genes: k141_14_96 or k141_15_470 or k141_21_115 or (k141_15_469 and k141_15_470)
   Rhea 19669, 19670; KEGG R00335; MetaNetX MNXR102043

71. Nucleoside triphosphate pyrophosphorylase (gtp), EC 3.6.1.-, 3.6.1.8, 3.6.1.9
   GTP + H2O → GMP + H+ + Diphosphate  (cytosol)
   Genes: k141_14_215 or k141_15_150 or k141_15_234 or k141_21_240
   Rhea 29391, 29392; KEGG R00426; MetaNetX MNXR102052

72. Nucleoside triphosphate pyrophosphorylase (atp), EC 3.6.1.8, 3.6.1.9
   ATP + H2O → AMP + H+ + Diphosphate  (cytosol)
   Genes: k141_15_150
   Rhea 14245, 14246; KEGG R00087; MetaNetX MNXR102054

73. Purine-nucleoside phosphorylase (Deoxyguanosine), EC 2.4.2.1, 2.4.2.4
   Deoxyguanosine + Phosphate ⇌ 2-Deoxy-D-ribose 1-phosphate + Guanine  (cytosol)
   Rhea 27738, 27739; KEGG R01969; MetaNetX MNXR103346

74. Guanine phosphoribosyltransferase, EC 2.4.2.22, 2.4.2.7, 2.4.2.8
   Guanine + 5-Phospho-alpha-D-ribose 1-diphosphate → GMP + Diphosphate  (cytosol)
   Genes: k141_15_98 or k141_21_53
   Rhea 25424, 25425; KEGG R01229; MetaNetX MNXR100409

75. Pyruvate kinase(2), EC 2.7.1.40
   H+ + Phosphoenolpyruvate + UDP → Pyruvate + UTP  (cytosol)
   Genes: k141_15_306
   KEGG R00659; MetaNetX MNXR103372

76. Pyruvate kinase(3), EC 2.7.1.40
   GDP + H+ + Phosphoenolpyruvate → GTP + Pyruvate  (cytosol)
   Genes: k141_15_306
   Rhea 30295, 30296; KEGG R00430; MetaNetX MNXR100460

77. Ribonucleoside-diphosphate reductase (ADP), EC 1.17.4.1
   ADP + Reduced thioredoxin → DADP + H2O + Oxidized thioredoxin  (cytosol)
   Genes: k141_15_234 or k141_18_50 or (k141_15_232 and k141_15_234)
   KEGG R02017; MetaNetX MNXR104060

78. Deoxyadenylate kinase, EC 2.7.4.11, 2.7.4.13, 2.7.4.3
   ATP + DAMP ⇌ ADP + DADP  (cytosol)
   Genes: k141_21_125
   Rhea 23100, 23101; KEGG R01547; MetaNetX MNXR96117

79. Nucleoside-diphosphate kinase (ATP:dADP), EC 2.7.4.6
   ATP + DADP ⇌ ADP + DATP  (cytosol)
   Genes: k141_21_125
   Rhea 27674, 27675; KEGG R01137; MetaNetX MNXR101940

80. Nucleoside triphosphate pyrophosphorylase (datp), EC 3.6.1.19, 3.6.1.9
   DATP + H2O → DAMP + H+ + Diphosphate  (cytosol)
   Genes: k141_15_150
   Rhea 28334, 28335; MetaNetX MNXR97173

81. Ribonucleoside-diphosphate reductase (ADP) (glutaredoxin)
   ADP + Glutaredoxin (reduced) → DADP + Glutaredoxin (oxidized) + H2O  (cytosol)
   Genes: k141_15_232 and k141_15_234
   MetaNetX MNXR104061

82. Ribonucleoside-diphosphate reductase (GDP), EC 1.17.4.1
   GDP + Reduced thioredoxin → DGDP + H2O + Oxidized thioredoxin  (cytosol)
   Genes: k141_15_234 or k141_18_50 or (k141_15_232 and k141_15_234)
   KEGG R02019; MetaNetX MNXR104062

83. Deoxyguanylate kinase (dGMP:ATP), EC 2.7.4.12, 2.7.4.13, 2.7.4.8
   ATP + DGMP ⇌ ADP + DGDP  (cytosol)
   Genes: k141_15_463
   Rhea 12697, 12698; KEGG R02090; MetaNetX MNXR97320

84. Nucleoside-diphosphate kinase (ATP:dGDP), EC 2.7.4.6
   ATP + DGDP ⇌ ADP + DGTP  (cytosol)
   Genes: k141_21_125
   Rhea 27690, 27691; KEGG R01857; MetaNetX MNXR96118

85. Nucleoside triphosphate pyrophosphorylase (dgtp), EC 3.6.1.-, 3.6.1.19, 3.6.1.9
   DGTP + H2O → DGMP + H+ + Diphosphate  (cytosol)
   Genes: k141_14_215 or k141_15_150 or k141_21_240
   Rhea 28362, 28363; KEGG R01855; MetaNetX MNXR102049

86. Ribonucleoside-diphosphate reductase (GDP) (glutaredoxin)
   GDP + Glutaredoxin (reduced) → DGDP + Glutaredoxin (oxidized) + H2O  (cytosol)
   Genes: k141_15_232 and k141_15_234
   MetaNetX MNXR104063

87. Ribonucleoside-diphosphate reductase (UDP), EC 1.17.4.1
   Reduced thioredoxin + UDP → DUDP + H2O + Oxidized thioredoxin  (cytosol)
   Genes: k141_15_150 or k141_15_234 or k141_18_50 or (k141_15_232 and k141_15_234)
   KEGG R02018; MetaNetX MNXR104066

88. Ribonucleoside-diphosphate reductase (UDP) (glutaredoxin)
   Glutaredoxin (reduced) + UDP → DUDP + Glutaredoxin (oxidized) + H2O  (cytosol)
   Genes: k141_15_232 and k141_15_234
   MetaNetX MNXR104067

89. Ribonucleoside triphosphate reductase  ATP, EC 1.17.4.2
   ATP + Reduced thioredoxin → DATP + H2O + Oxidized thioredoxin  (cytosol)
   Genes: k141_14_203 or k141_18_50 or (k141_14_202 and k141_14_203)
   KEGG R02014; MetaNetX MNXR104070

90. Ribonucleoside-triphosphate reductase (ATP) (flavodoxin)
   ATP + Flavodoxin (reduced) - obsolete → DATP + Flavodoxin (oxidized) - obsolete + H2O  (cytosol)
   Genes: k141_14_203 or (k141_14_202 and k141_14_203)
   MetaNetX MNXR104071

91. Ribonucleoside triphosphate reductase  GTP, EC 1.17.4.2
   GTP + Reduced thioredoxin → DGTP + H2O + Oxidized thioredoxin  (cytosol)
   Genes: k141_14_203 or k141_18_50 or (k141_14_202 and k141_14_203)
   KEGG R02020; MetaNetX MNXR104073

92. Ribonucleoside-triphosphate reductase (GTP) (flavodoxin)
   Flavodoxin (reduced) - obsolete + GTP → DGTP + Flavodoxin (oxidized) - obsolete + H2O  (cytosol)
   Genes: k141_14_203 or (k141_14_202 and k141_14_203)
   MetaNetX MNXR104074

Subsystem: Nucleotide Salvage Pathway